Cyanoamino acid metabolism in Burkholderia cepacia
Subsystem of 292.416 (emmamglass/ProbioticsAndWomensHealth), a genome-scale metabolic model of Burkholderia cepacia. It holds 5 reactions and 18 genes.
The model file names no subsystems; reactions are grouped by the subsystem or pathway that their identifiers have in BiGG, VMH, KEGG or MetaCyc, so a group may be only a fragment of its pathway.
Identifiers like cai:Caci_3845 are KEGG genes, often of other species, which seem to stand in for this genome's matching genes.

- H2O + (R)-Prunasin <-> Mandelonitrile + ALPHA-D-GLUCOSE in the cytosol. (R)-Prunasin beta-D-glucohydrolase (EC 3.2.1.118), encoded by cai:Caci_3845 or xhy:FZ025_16700 or now:GBF35_11770 or noa:BKM31_32915 or bcep:APZ15_18030 or bcep:APZ15_17365 or lxy:O159_27230.
- (R)-Prunasin + ALPHA-D-GLUCOSE <-> (R)-Amygdalin + H2O in the cytosol. amygdalin beta-glucosidase (EC 3.2.1.117), encoded by cai:Caci_3845 or xhy:FZ025_16700 or now:GBF35_11770 or noa:BKM31_32915 or bcep:APZ15_18030 or bcep:APZ15_17365 or lxy:O159_27230.
- alpha-Aminopropiononitrile + 2 H2O + H+ <-> D-Alanine + NH3 in the cytosol. alpha-Aminopropiononitrile aminohydrolase (EC 3.5.5.1), encoded by bcep:APZ15_07105 or dar:Daro_3329 or bcep:APZ15_29835 or bcep:APZ15_29805.
- 4-Amino-4-cyanobutanoic acid + 2 H2O <-> NH3 + D-Glutamate in the cytosol. gamma-Amino-gamma-cyanobutanoate aminohydrolase (EC 3.5.5.1), encoded by bcep:APZ15_07105 or dar:Daro_3329 or bcep:APZ15_29835 or bcep:APZ15_29805.
- L-3-Cyanoalanine + L-Glutamate <-> gamma-Glutamyl-beta-cyanoalanine + H2O in the cytosol. (5-Glutamyl)-peptide:amino-acid 5-glutamyltransferase (EC 2.3.2.2), encoded by bcep:APZ15_01265 or bcep:APZ15_33195 or bcep:APZ15_29165 or bcep:APZ15_02295 or roo:G5S37_31785 or amd:AMED_0106 or bcep:APZ15_18130.

Genes: cai:Caci_3845, xhy:FZ025_16700, now:GBF35_11770, noa:BKM31_32915, bcep:APZ15_18030, bcep:APZ15_17365, lxy:O159_27230, bcep:APZ15_07105, dar:Daro_3329, bcep:APZ15_29835, bcep:APZ15_29805, bcep:APZ15_01265, bcep:APZ15_33195, bcep:APZ15_29165, bcep:APZ15_02295, roo:G5S37_31785, amd:AMED_0106, bcep:APZ15_18130